De Novo Triacylglycerol Biosynthesis TG(i-24:0/i-13:0/13:0) (PW167810)

Organism: Bos taurus
Category: Metabolic
Propagated by homology from PW043907

Summary:
A triglyceride (TG, triacylglycerol, TAG, or triacylglyceride) is an ester derived from glycerol and three fatty acids. Triglycerides are the main constituents of body fat in humans and other animals, as well as vegetable fat. They are also present in the blood to enable the bidirectional transference of adipose fat and blood glucose from the liver, and are a major component of human skin oils. (Wikipedia) De novo biosynthesis of triglycerides is also known as the phosphatidic acid pathway, and it is mainly associated with the liver and adipose tissue. All membrane-localized enzymes are coloured dark green in the image. First, dihydroxyacetone phosphate (or glycerone phosphate) from glycolysis is used by the cytosolic enzyme glycerol-3-phosphate dehydrogenase [NAD(+)] to synthesize sn-glycerol 3-phosphate. Second, the mitochondrial outer membrane enzyme glycerol-3-phosphate acyltransferase esterifies an acyl-group to the sn-1 position of sn-glycerol 3-phosphate to form 1-acyl-sn-glycerol 3-phosphate (lysophosphatidic acid or LPA). The next three steps are localized to the endoplasmic reticulum membrane. The enzyme 1-acyl-sn-glycerol-3-phosphate acyltransferase converts LPA into phosphatidic acid (1,2-diacyl-sn-glycerol 3-phosphate) by esterifying an acyl-group to the sn-2 position of the glycerol backbone. Next, magnesium-dependent phosphatidate phosphatase catalyzes the conversion of phosphatidic acid into diacylglycerol. Last, the enzyme diacylglycerol O-acyltransferase synthesizes triacylglycerol from diacylglycerol and a fatty acyl-CoA.

Reactions among these elements:
1. Dihydroxyacetone phosphate + NADH => Glycerol 3-phosphate + NAD; enzyme: Glycerol-3-phosphate dehydrogenase [NAD(+)], cytoplasmic (GPD1)
2. Isotetracosanoyl-CoA + Glycerol 3-phosphate => Coenzyme A + LysoPA(i-24:0/0:0); enzyme: Glycerol-3-phosphate acyltransferase (GNPAT)
3. LysoPA(i-24:0/0:0) + Isotridecanoyl-CoA => Coenzyme A + PA(i-24:0/i-13:0); enzyme: 1-Acyl-sn-glycerol-3-phosphate acyltransferase (AGPAT1)
4. PA(i-24:0/i-13:0) + Water => DG(i-24:0/i-13:0/0:0) + Phosphate; enzyme: Phosphatidate phosphatase
5. DG(i-24:0/i-13:0/0:0) + Tridecanoyl-CoA => TG(i-24:0/i-13:0/13:0) + Coenzyme A; enzyme: Diacylglycerol O-acyltransferase

Proteins:
Glycerol-3-phosphate dehydrogenase [NAD(+)], cytoplasmic (GPD1, Q5EA88)

Metabolites:
Coenzyme A; DG(i-24:0/i-13:0/0:0); Dihydroxyacetone phosphate; Glycerol 3-phosphate; Hydrogen Ion; Isotetracosanoyl-CoA; Isotridecanoyl-CoA; LysoPA(i-24:0/0:0); NAD; NADH; PA(i-24:0/i-13:0); Phosphate; TG(i-24:0/i-13:0/13:0); Tridecanoyl-CoA; Water